Histidine metabolism in Bacillus subtilis subsp. subtilis str. 168
Subsystem of Bacillus_subtilis_subsp._subtilis_str._168_SEED_model (yw595/SEED), a genome-scale metabolic model of Bacillus subtilis subsp. subtilis str. 168. It holds 14 reactions and 13 genes.
The model file names no subsystems; reactions are grouped by the subsystem or pathway that their identifiers have in BiGG, VMH, KEGG or MetaCyc, so a group may be only a fragment of its pathway.

1. 4-imidazolone-5-propanoate amidohydrolase, EC 3.5.2.7
   H2O + 4-Imidazolone-5-propanoate => N-Formimino-L-glutamate  (cytosol)
   Genes: peg.3942

2. 1-(5-Phospho-D-ribosyl)-ATP:pyrophosphate phosphoribosyl-transferase, EC 2.4.2.17
   ATP + PRPP => PPi + Phosphoribosyl-ATP  (cytosol)
   Genes: peg.3498

3. Phosphoribosyl-ATP pyrophosphohydrolase, EC 3.6.1.31
   H2O + Phosphoribosyl-ATP => PPi + Phosphoribosyl-AMP  (cytosol)
   Genes: peg.3492

4. 1-(5-phospho-D-ribosyl)-AMP 1,6-hydrolase, EC 3.5.4.19
   H2O + Phosphoribosyl-AMP <=> phosphoribosylformiminoaicar-phosphate  (cytosol)
   Genes: peg.3492

5. N-(5'-Phospho-D-ribosylformimino)-5-amino-1-, EC 5.3.1.16
   phosphoribosylformiminoaicar-phosphate <=> phosphoribulosylformimino-AICAR-phosphate  (cytosol)
   Genes: peg.3494

6. Imidazole-glycerol-3-phosphate synthase, EC 2.4.2.-, 4.1.3.-, 4.3.2.10
   L-Glutamine + phosphoribulosylformimino-AICAR-phosphate => L-Glutamate + H+ + D-erythro-imidazol-glycerol-phosphate + AICAR  (cytosol)
   Genes: peg.3495 and peg.3493

7. 5-Amino-2-oxopentanoate:2-oxoglutarate aminotransferase, EC 2.6.1.9
   2-Oxoglutarate + L-histidinol-phosphate <=> L-Glutamate + imidazole acetol-phosphate  (cytosol)
   Genes: aroJ

8. N-Formimino-L-glutamate formiminohydrolase, EC 3.5.3.8
   L-Glutamate + Formamide => H2O + N-Formimino-L-glutamate  (cytosol)
   Genes: peg.3943

9. D-erythro-1-(Imidazol-4-yl)glycerol 3-phosphate hydro-lyase, EC 4.2.1.19
   D-erythro-imidazol-glycerol-phosphate => H2O + imidazole acetol-phosphate  (cytosol)
   Genes: peg.3496

10. L-Histidinol-phosphate phosphohydrolase, EC 3.1.3.15
   H2O + L-histidinol-phosphate => Phosphate + H+ + L-Histidinol  (cytosol)
   Genes: hisJ

11. L-Histidinol:NAD+ oxidoreductase, EC 1.1.1.23
   NAD + L-Histidinol <=> NADH + H+ + L-Histidinal  (cytosol)
   Genes: peg.3497

12. L-Histidinal:NAD+ oxidoreductase, EC 1.1.1.23
   H2O + NAD + L-Histidinal <=> NADH + 2 H+ + L-Histidine  (cytosol)
   Genes: peg.3497

13. L-Histidine ammonia-lyase, EC 4.3.1.3
   L-Histidine => NH3 + Urocanate  (cytosol)
   Genes: peg.3940

14. 4,5-Dihydro-4-oxo-5-imidazolepropanoate hydro-lyase, EC 4.2.1.49
   4-Imidazolone-5-propanoate <=> H2O + Urocanate  (cytosol)
   Genes: peg.3941

Genes: peg.3942, peg.3498, peg.3496, aroJ, peg.3497, peg.3940, hisJ, peg.3943, peg.3492, peg.3494, peg.3495, peg.3493, peg.3941